Terpenoid backbone biosynthesis - Undibacterium sp. YM2
KEGG pathway uny00900
Organism: Undibacterium sp. YM2 (Prokaryotes > Bacteria > Betaproteobacteria > Undibacterium)
Projected from a reference pathway through KEGG orthologs, so not all of it need apply to this organism.
Only part of this genome's gene assignments is listed here.
Class: Metabolism > Metabolism of terpenoids and polyketides

[C5 isoprenoid biosynthesis, non-mevalonate pathway (module M00096, partly present)]
Step 1: D-Glyceraldehyde 3-phosphate + Pyruvate <=> 1-Deoxy-D-xylulose 5-phosphate. Pyruvate + D-Glyceraldehyde 3-phosphate <=> 1-Deoxy-D-xylulose 5-phosphate + CO2 (R05636, EC 2.2.1.7). Catalysed by 1-deoxy-D-xylulose-5-phosphate synthase: dxs (UNDYM_4717).
Step 2: 1-Deoxy-D-xylulose 5-phosphate => 2-C-Methyl-D-erythritol 4-phosphate. 2-C-Methyl-D-erythritol 4-phosphate + NADP+ <=> 1-Deoxy-D-xylulose 5-phosphate + NADPH + H+ (R05688, EC 1.1.1.267). Catalysed by 1-deoxy-D-xylulose-5-phosphate reductoisomerase: dxr (UNDYM_2552).
Step 3: 2-C-Methyl-D-erythritol 4-phosphate => 4-(Cytidine 5'-diphospho)-2-C-methyl-D-erythritol. 2-C-Methyl-D-erythritol 4-phosphate + CTP <=> 4-(Cytidine 5'-diphospho)-2-C-methyl-D-erythritol + Diphosphate (R05633, EC 2.7.7.60). Catalysed by 2-C-methyl-D-erythritol 4-phosphate cytidylyltransferase: ispD (UNDYM_2487).
Step 4: 4-(Cytidine 5'-diphospho)-2-C-methyl-D-erythritol => 2-Phospho-4-(cytidine 5'-diphospho)-2-C-methyl-D-erythritol. 4-(Cytidine 5'-diphospho)-2-C-methyl-D-erythritol + ATP <=> 2-Phospho-4-(cytidine 5'-diphospho)-2-C-methyl-D-erythritol + ADP (R05634, EC 2.7.1.148). Catalysed by 4-diphosphocytidyl-2-C-methyl-D-erythritol kinase: ispE (UNDYM_0610).
Step 5: 2-Phospho-4-(cytidine 5'-diphospho)-2-C-methyl-D-erythritol => 2-C-Methyl-D-erythritol 2,4-cyclodiphosphate. 2-Phospho-4-(cytidine 5'-diphospho)-2-C-methyl-D-erythritol <=> 2-C-Methyl-D-erythritol 2,4-cyclodiphosphate + CMP (R05637, EC 4.6.1.12). Catalysed by 2-C-methyl-D-erythritol 2,4-cyclodiphosphate synthase: ispF (UNDYM_2488).
Step 6: 2-C-Methyl-D-erythritol 2,4-cyclodiphosphate => 1-Hydroxy-2-methyl-2-butenyl 4-diphosphate. 2-C-Methyl-D-erythritol 2,4-cyclodiphosphate + 2 Reduced ferredoxin <=> 1-Hydroxy-2-methyl-2-butenyl 4-diphosphate + H2O + 2 Oxidized ferredoxin (R08689, EC 1.17.7.1). Catalysed by (E)-4-hydroxy-3-methylbut-2-enyl-diphosphate synthase: ispG (UNDYM_2214). Alternatively: 1-Hydroxy-2-methyl-2-butenyl 4-diphosphate + H2O + Oxidized flavodoxin <=> 2-C-Methyl-D-erythritol 2,4-cyclodiphosphate + Reduced flavodoxin (R10859, EC 1.17.7.3). Catalysed by (E)-4-hydroxy-3-methylbut-2-enyl-diphosphate synthase: ispG.
Step 7: 1-Hydroxy-2-methyl-2-butenyl 4-diphosphate => Isopentenyl diphosphate. 1-Hydroxy-2-methyl-2-butenyl 4-diphosphate + 2 Reduced ferredoxin + 2 H+ <=> Isopentenyl diphosphate + 2 Oxidized ferredoxin + H2O (R05884, EC 1.17.7.4). Catalysed by 4-hydroxy-3-methylbut-2-en-1-yl diphosphate reductase: ispH2 (UNDYM_1557).
Step 8: Isopentenyl diphosphate <=> Dimethylallyl diphosphate. Reaction R01123.

[C10-C20 isoprenoid biosynthesis, bacteria (module M00364, partly present)]
Step 1: Dimethylallyl diphosphate + Isopentenyl diphosphate => Geranyl diphosphate. Dimethylallyl diphosphate + Isopentenyl diphosphate <=> Diphosphate + Geranyl diphosphate (R01658, EC 2.5.1.1). Catalysed by farnesyl diphosphate synthase: ispA (UNDYM_4716).
Step 2: Geranyl diphosphate + Isopentenyl diphosphate => trans,trans-Farnesyl diphosphate. Geranyl diphosphate + Isopentenyl diphosphate <=> Diphosphate + trans,trans-Farnesyl diphosphate (R02003, EC 2.5.1.10). Catalysed by farnesyl diphosphate synthase: ispA.
Step 3: trans,trans-Farnesyl diphosphate + Isopentenyl diphosphate => Geranylgeranyl diphosphate. Reaction R02061.

[Further reactions]
* trans-Anhydromevalonate 5-phosphate => Isopentenyl phosphate. trans-Anhydromevalonate 5-phosphate <=> Isopentenyl phosphate + CO2 (R12895, EC 4.1.1.126). Catalysed by flavin prenyltransferase: ubiX (UNDYM_4900).
* 1-Hydroxy-2-methyl-2-butenyl 4-diphosphate => Dimethylallyl diphosphate. Dimethylallyl diphosphate + 2 Oxidized ferredoxin + H2O <=> 1-Hydroxy-2-methyl-2-butenyl 4-diphosphate + 2 Reduced ferredoxin + 2 H+ (R08210, EC 1.17.7.4). Catalysed by 4-hydroxy-3-methylbut-2-en-1-yl diphosphate reductase: ispH2.
* trans,trans-Farnesyl diphosphate => di-trans,poly-cis-Undecaprenyl diphosphate. trans,trans-Farnesyl diphosphate + 8 Isopentenyl diphosphate <=> di-trans,poly-cis-Undecaprenyl diphosphate + 8 Diphosphate (R06447, EC 2.5.1.31). Catalysed by undecaprenyl diphosphate synthase: uppS (UNDYM_2550).
* trans,trans-Farnesyl diphosphate => all-trans-Octaprenyl diphosphate. trans,trans-Farnesyl diphosphate + 5 Isopentenyl diphosphate <=> all-trans-Octaprenyl diphosphate + 5 Diphosphate (R09248, EC 2.5.1.90). Catalysed by octaprenyl-diphosphate synthase: ispB (UNDYM_0816).
